# De Novo Triacylglycerol Biosynthesis TG(19:0/i-21:0/17:0) (SMP0109026, PW110069)

Organism: Bos taurus
Category: Metabolic
Propagated by homology from PW034422

## Description
A triglyceride (TG, triacylglycerol, TAG, or triacylglyceride) is an ester derived from glycerol and three fatty acids. Triglycerides are the main constituents of body fat in humans and other animals, as well as vegetable fat. They are also present in the blood to enable the bidirectional transference of adipose fat and blood glucose from the liver, and are a major component of human skin oils (Wikipedia). De novo biosynthesis of triglycerides is also known as the phosphatidic acid pathway, and it is mainly associated with the liver and adipose tissue. All membrane-localized enzymes are coloured dark green in the image. First, dihydroxyacetone phosphate (or glycerone phosphate) from glycolysis is used by the cytosolic enzyme glycerol-3-phosphate dehydrogenase [NAD(+)] to synthesize sn-glycerol 3-phosphate. Second, the mitochondrial outer membrane enzyme glycerol-3-phosphate acyltransferase esterifies an acyl-group to the sn-1 position of sn-glycerol 3-phosphate to form 1-acyl-sn-glycerol 3-phosphate (lysophosphatidic acid or LPA). The next three steps are localized to the endoplasmic reticulum membrane. The enzyme 1-acyl-sn-glycerol-3-phosphate acyltransferase converts LPA into phosphatidic acid (1,2-diacyl-sn-glycerol 3-phosphate) by esterifying an acyl-group to the sn-2 position of the glycerol backbone. Next, magnesium-dependent phosphatidate phosphatase catalyzes the conversion of phosphatidic acid into diacylglycerol. Last, the enzyme diacylglycerol O-acyltransferase synthesizes triacylglycerol from diacylglycerol and a fatty acyl-CoA.

## Proteins
Glycerol-3-phosphate dehydrogenase [NAD(+)], cytoplasmic (GPD1, Q5EA88); Dihydroxyacetone phosphate acyltransferase (GNPAT, A4IF87); Lipin 1 (LPIN1, E1BPE8); Diacylglycerol O-acyltransferase 1 (DGAT1, Q8MK44); 1-acyl-sn-glycerol-3-phosphate acyltransferase alpha (AGPAT1, Q95JH2)

## Metabolites
Coenzyme A; DG(19:0/i-21:0/0:0); Dihydroxyacetone phosphate; Glycerol 3-phosphate; Heptadecanoyl-CoA; Hydrogen Ion; Isoheneicosanoyl-CoA; LPA(19:0/0:0); NAD; NADH; Nonadecanoyl-CoA; PA(19:0/i-21:0); Phosphate; TG(19:0/i-21:0/17:0); Water

## Reactions and transport
1. NADH + Dihydroxyacetone phosphate + Hydrogen Ion => NAD + Glycerol 3-phosphate; enzyme: Glycerol-3-phosphate dehydrogenase [NAD(+)], cytoplasmic (GPD1)
2. Nonadecanoyl-CoA + Glycerol 3-phosphate => Coenzyme A + LPA(19:0/0:0); enzyme: Dihydroxyacetone phosphate acyltransferase (GNPAT)
3. Transport: LPA(19:0/0:0) [Mitochondrial Outer Membrane] => LPA(19:0/0:0) [Endoplasmic Reticulum Membrane]
4. Isoheneicosanoyl-CoA + LPA(19:0/0:0) => Coenzyme A + PA(19:0/i-21:0); enzyme: 1-acyl-sn-glycerol-3-phosphate acyltransferase alpha (AGPAT1)
5. Water + PA(19:0/i-21:0) => DG(19:0/i-21:0/0:0) + Phosphate; enzyme: Lipin 1 (LPIN1)
6. Heptadecanoyl-CoA + DG(19:0/i-21:0/0:0) => Coenzyme A + TG(19:0/i-21:0/17:0); enzyme: Diacylglycerol O-acyltransferase 1 (DGAT1)

## Linked pathways
Glycolysis via Dihydroxyacetone phosphate

## References
PMID 8944226